One subsystem of AGORA2 Lactobacillus reuteri I5007, a genome-scale metabolic model of Lactobacillus reuteri I5007, version 2.01: 13 reactions and 18 genes.
Reactions are grouped by the subsystem they have in other AGORA2 strains.

- 5-amino-1-(5-phospho-D-ribosyl)imidazole-4-carboxylate + H+ -> 5-amino-1-(5-phospho-D-ribosyl)imidazole + CO2 in the cytoplasm. 5aizc decarboxylase (EC 4.1.1.21), encoded by (LRI_RS09200 and (LRI_RS02565 or LRI_RS09195 or WP_016496597.1)) or LRI_RS02565 or LRI_RS09195 or WP_016496597.1 or LRI_RS09200. MetaNetX MNXR81638.
- 5-Hydroxyisourate + H2O <-> 5-Hydroxy-2-oxo-4-ureido-2,5-dihydro-1H-imidazole-5-carboxylate + H+ in the cytoplasm. 5-Hydroxyisourate amidohydrolase, encoded by WP_003665407.1 or LRI_RS09255.
- Adenosine + H2O -> Adenine + D-ribose in the cytoplasm. adenosine hydrolase (EC 3.2.2.8), encoded by LRI_RS05425 or LRI_RS01580 or LRI_RS09370. MetaNetX MNXR68287.
- 2-deoxyadenosine + phosphate <-> 2-Deoxy-D-ribose 1-phosphate + Adenine in the cytoplasm. Purine-Nucleoside Phosphorylase (Deoxyadenosine) (EC 2.4.2.1), encoded by LRI_RS09310 or WP_003665392.1. Rhea 27745; KEGG R02557; MetaNetX MNXR103344.
- Deoxyguanosine + phosphate <-> 2-Deoxy-D-ribose 1-phosphate + Guanine in the cytoplasm. Purine-Nucleoside Phosphorylase (Deoxyguanosine) (EC 2.4.2.1, 2.4.2.4), encoded by LRI_RS09310 or WP_003665392.1. Rhea 27741; KEGG R01969; MetaNetX MNXR103346.
- Deoxyinosine + phosphate <-> 2-Deoxy-D-ribose 1-phosphate + Hypoxanthine in the cytoplasm. Purine-Nucleoside Phosphorylase (Deoxyinosine) (EC 2.4.2.1, 2.4.2.4), encoded by LRI_RS09310 or WP_003665392.1. Rhea 27753; KEGG R02748; MetaNetX MNXR103348.
- Inosine + phosphate <-> Hypoxanthine + alpha-D-Ribose 1-phosphate in the cytoplasm. Purine-Nucleoside Phosphorylase (Inosine) (EC 2.4.2.1, 2.4.2.15), encoded by LRI_RS09310 or WP_003665392.1. Rhea 27649; KEGG R01863; MetaNetX MNXR103347.
- Nebularine + phosphate <-> Purine + alpha-D-Ribose 1-phosphate in the cytoplasm. Purine nucleoside:orthophosphate ribosyltransferase, encoded by WP_003665392.1.
- Guanosine + phosphate <-> Guanine + alpha-D-Ribose 1-phosphate in the cytoplasm. Purine-Nucleoside Phosphorylase (Guanosine) (EC 2.4.2.1, 2.4.2.15), encoded by LRI_RS09310 or WP_003665392.1. Rhea 13236; KEGG R02147; MetaNetX MNXR103345.
- phosphate + Urate-3-ribonucleoside <-> alpha-D-Ribose 1-phosphate + Urate in the cytoplasm. Urate-3-ribonucleoside:orthophosphate D-ribosyltransferase, encoded by LRI_RS09315 or WP_016497178.1.
- N-Formimidoylglycine <-> 4-Imidazolone + H2O + H+ in the cytoplasm. N-Formiminoglycine hydroxylase, encoded by LRI_RS05485.
- H2O + Xanthine <-> 5-Ureido-4-imidazole carboxylate + H+ in the cytoplasm. Xanthine hydrolysis, encoded by LRI_RS05485.
- 5-Phospho-alpha-D-ribose 1-diphosphate + Xanthine -> Diphosphate + Xanthosine 5-phosphate in the cytoplasm. xanthine phosphoribosyltransferase (EC 2.4.2.22, 2.4.2.8), encoded by LRI_RS09415 or LRI_RS08525 or LRI_RS02560 or WP_003674859.1. KEGG R02142; MetaNetX MNXR105243.

Subsystem: Purine catabolism